One subsystem of AGORA2 Citrobacter freundii UCI 31, a genome-scale metabolic model of Citrobacter freundii UCI 31, version 2.01: 13 reactions and 13 genes.

1. adenylsuccinate lyase, EC 4.3.2.2
   N6-(1,2-Dicarboxyethyl)-AMP <=> AMP + Fumarate  (cytosol)
   Genes: g.212102.CDS.1896 or g.212102.CDS.1896

2. adenylosuccinate lyase, EC 4.3.2.2
   (S)-2-[5-Amino-1-(5-phospho-D-ribosyl)imidazole-4-carboxamido]succinate <=> 5-Amino-1-(5-Phospho-D-ribosyl)imidazole-4-carboxamide + Fumarate  (cytosol)
   Genes: g.212102.CDS.1896 or g.212102.CDS.1896

3. Phosphoribosylaminoimidazolecarboxamide Formyltransferase, EC 2.1.2.3
   10-Formyltetrahydrofolate + 5-Amino-1-(5-Phospho-D-ribosyl)imidazole-4-carboxamide <=> 5-Formamido-1-(5-phospho-D-ribosyl)imidazole-4-carboxamide + 5,6,7,8-Tetrahydrofolate  (cytosol)
   Genes: g.212102.CDS.4339 and g.212102.CDS.4339

4. IMP Cyclohydrolase, EC 2.1.2.3, 3.5.4.10
   H2O + IMP <=> 5-Formamido-1-(5-phospho-D-ribosyl)imidazole-4-carboxamide  (cytosol)
   Genes: g.212102.CDS.4339 and g.212102.CDS.4339

5. Glutamine Phosphoribosyldiphosphate Amidotransferase, EC 2.4.2.14
   L-glutamine + H2O + 5-Phospho-alpha-D-ribose 1-diphosphate => L-glutamate + Diphosphate + 5-Phospho-beta-D-ribosylamine  (cytosol)
   Genes: g.212102.CDS.2405 or g.212102.CDS.2970

6. phosphoribosylglycinamide synthetase, EC 6.3.4.13
   ATP + Glycine + 5-Phospho-beta-D-ribosylamine => ADP + N1-(5-Phospho-D-ribosyl)glycinamide + H+ + phosphate  (cytosol)
   Genes: g.212102.CDS.4009

7. phosphoribosylglycinamide formyltransferase, irreversible, EC 2.1.2.2
   10-Formyltetrahydrofolate + N1-(5-Phospho-D-ribosyl)glycinamide => N2-Formyl-N1-(5-phospho-D-ribosyl)glycinamide + H+ + 5,6,7,8-Tetrahydrofolate  (cytosol)
   Genes: g.212102.CDS.2565 or g.212102.CDS.2565

8. Phosphoribosylformylglycinamidine Synthase, EC 6.3.5.3
   ATP + N2-Formyl-N1-(5-phospho-D-ribosyl)glycinamide + L-glutamine + H2O => ADP + 2-(Formamido)-N1-(5-phospho-D-ribosyl)acetamidine + L-glutamate + H+ + phosphate  (cytosol)
   Genes: g.212102.CDS.3982 and unknown gene and g.212102.CDS.3982

9. phosphoribosylaminoimidazole synthase, EC 6.3.3.1
   ATP + 2-(Formamido)-N1-(5-phospho-D-ribosyl)acetamidine => ADP + 5-amino-1-(5-phospho-D-ribosyl)imidazole + 2 H+ + phosphate  (cytosol)
   Genes: g.212102.CDS.2881 or g.212102.CDS.2881

10. Phosphoribosylaminoimidazole carboxylase, EC 4.1.1.21
   5-amino-1-(5-phospho-D-ribosyl)imidazole + ATP + Bicarbonate => 5-amino-1-(5-phospho-D-ribosyl)imidazole-4-carboxylate + ADP + H+ + phosphate  (cytosol)
   Genes: g.212102.CDS.833 and g.212102.CDS.996

11. phosphoribosylaminoimidazolesuccinocarboxamide synthase, EC 6.3.2.6
   5-amino-1-(5-phospho-D-ribosyl)imidazole-4-carboxylate + L-aspartate + ATP => (S)-2-[5-Amino-1-(5-phospho-D-ribosyl)imidazole-4-carboxamido]succinate + ADP + H+ + phosphate  (cytosol)
   Genes: g.212102.CDS.2620 or g.212102.CDS.2881

12. GAR transformylase-T, EC 2.1.2.-
   ATP + Formate + N1-(5-Phospho-D-ribosyl)glycinamide => ADP + N2-Formyl-N1-(5-phospho-D-ribosyl)glycinamide + H+ + phosphate  (cytosol)
   Genes: g.212102.CDS.2280

13. Insosine Kinase, EC 2.7.1.73
   ATP + Inosine => ADP + H+ + IMP  (cytosol)
   Genes: g.212102.CDS.792

Subsystem: Purine synthesis